One subsystem of AGORA2 Bacteroides fragilis CL03T12C07, a genome-scale metabolic model of Bacteroides fragilis CL03T12C07, version 2.01: 23 reactions and 77 genes.

1. Hexosaminidase, EC 3.2.1.52
   N,N-diacetylchitobiose + Water <=> 2 N-acetyl-D-glucosamine  (cytosol)
   Genes: HMPREF1067_RS07810 or WP_005789277.1 or WP_005785386.1 or WP_005789255.1 or HMPREF1067_RS07780 or WP_005784148.1 or HMPREF1067_RS16100 or HMPREF1067_RS15045 or HMPREF1067_RS08530 or HMPREF1067_RS06015 or HMPREF1067_RS00465 or HMPREF1067_RS0121295 or WP_005787412.1 or HMPREF1067_RS12170 or HMPREF1067_RS12185 or HMPREF1067_RS16105 or HMPREF1067_RS16865 or HMPREF1067_RS12135 or HMPREF1067_RS07790

2. N-Acetylglucosamine 2-Epimerase, EC 5.1.3.8
   N-acetyl-D-glucosamine <=> N-acetyl-D-mannosamine  (cytosol)
   Genes: WP_005786613.1 or HMPREF1067_RS14520 or HMPREF1067_RS03570

3. N-acetylneuraminate synthase, EC 2.5.1.56, 4.1.3.19
   N-acetyl-D-mannosamine + Water + Phosphoenolpyruvate => N-acetylneuraminate + hydrogenphosphate  (cytosol)
   Genes: HMPREF1067_RS08135

4. N-Acetylneuraminate lyase, EC 4.1.3.3
   N-acetylneuraminate => N-acetyl-D-mannosamine + Pyruvate  (cytosol)
   Genes: (WP_005791099.1 or WP_005786611.1 or HMPREF1067_RS03565 or HMPREF1067_RS08015) or (WP_005791099.1 or WP_005786611.1 or HMPREF1067_RS08015 or HMPREF1067_RS03565)

5. N-Acetyl-D-Mannosamine Kinase, EC 2.7.1.60
   N-acetyl-D-mannosamine + ATP => N-acetyl-D-mannosamine 6-phosphate(2-) + ADP + proton  (cytosol)

6. N-acetylmannosamine 6-phosphate epimerase, EC 5.1.3.9
   N-acetyl-D-mannosamine 6-phosphate(2-) <=> N-acetyl-D-glucosamine 6-phosphate(2-)  (cytosol)

7. N-Acetylglucosamine-6-Phosphate Deacetylase, EC 3.5.1.25
   N-acetyl-D-glucosamine 6-phosphate(2-) + Water => Acetate + D-Glucosamine 6-phosphate  (cytosol)
   Genes: WP_005788533.1 or HMPREF1067_RS14095 or HMPREF1067_RS13180 or WP_005788940.1

8. Glucosamine-6-Phosphate Deaminase, EC 3.5.99.6
   D-Glucosamine 6-phosphate + Water => D-Fructose 6-phosphate + Ammonium  (cytosol)
   Genes: HMPREF1067_RS00230 or WP_005775719.1 or HMPREF1067_RS13175 or WP_005788942.1

9. Glutamine-Fructose-6-Phosphate Transaminase, EC 2.6.1.16
   D-Fructose 6-phosphate + L-glutamine => D-Glucosamine 6-phosphate + L-glutamate  (cytosol)
   Genes: 997879.3.3713.peg

10. UDP-N-acetyl-D-glucosamine 2-epimerase (Hydrolysis), EC 3.2.1.183, 5.1.3.14, 5.1.3.7
   Water + UDP-N-acetyl-alpha-D-glucosamine(2-) <=> N-acetyl-D-mannosamine + proton + UDP  (cytosol)
   Genes: HMPREF1067_RS07135 or WP_005791919.1 or WP_005791048.1 or HMPREF1067_RS07360 or HMPREF1067_RS08170 or HMPREF1067_RS07335 or WP_005786937.1 or WP_005786849.1 or WP_005786857.1 or HMPREF1067_RS18685

11. CMP Sialic Acid Synthase, EC 2.7.7.43
   N-acetylneuraminate + CTP => CMP-N-acetyl-beta-neuraminate(2-) + Diphosphate  (cytosol)
   Genes: HMPREF1067_RS20635 or HMPREF1067_RS08130 or HMPREF1067_RS07805

12. N-Acetyl-D-glucosamine amidohydrolase
   N-acetyl-D-glucosamine + Water => Acetate + D-Glucosamine  (cytosol)
   Genes: HMPREF1067_RS14280

13. Hexokinase (D-Glucosamine:ATP), EC 2.7.1.1, 2.7.1.8
   ATP + D-Glucosamine => ADP + D-Glucosamine 6-phosphate + proton  (cytosol)

14. CDPglucose 4,6-hydro-lyase, EC 4.2.1.45
   CDPglucose => CDP-4-dehydro-6-deoxy-D-glucose + Water  (cytosol)
   Genes: HMPREF1067_RS09535 or (HMPREF1067_RS20120 or WP_005791587.1)

15. UDPglucosamine 4-epimerase
   UDP-glucosamine <=> UDP-galactosamine  (cytosol)
   Genes: WP_005788150.1 or HMPREF1067_RS02875 or WP_005791076.1 or HMPREF1067_RS14705 or HMPREF1067_RS09540 or HMPREF1067_RS04300 or HMPREF1067_RS00795 or WP_005786856.1 or WP_005788767.1 or HMPREF1067_RS08190 or HMPREF1067_RS04405 or HMPREF1067_RS07320

16. UDP-N-Acetylglucosamine Diphosphorylase, EC 2.7.7.23
   N-Acetyl-D-glucosamine 1-phosphate + proton + UTP => Diphosphate + UDP-N-acetyl-alpha-D-glucosamine(2-)  (cytosol)
   Genes: 997879.3.3741_5_4.peg

17. UDP-N-acetylglucosamine 2-epimerase, EC 5.1.3.14
   UDP-N-acetyl-alpha-D-glucosamine(2-) <=> UDP-N-acetyl-D-mannosamine  (cytosol)
   Genes: HMPREF1067_RS07135 or WP_005791919.1 or WP_005791048.1 or HMPREF1067_RS07360 or HMPREF1067_RS08170 or HMPREF1067_RS07335 or WP_005786937.1 or WP_005786857.1 or WP_005786849.1 or HMPREF1067_RS18685

18. beta-1,4-N-acetylmannosaminyltransferase, EC 2.4.1.187
   UDP-N-acetyl-D-mannosamine + Undecaprenyl diphospho N-acetyl-glucosamine <=> N-Acetyl-beta-D-mannosaminyl-1,4-N-acetyl-D- glucosaminyldiphosphoundecaprenol + proton + UDP  (cytosol)
   Genes: HMPREF1067_RS13840

19. UDP-N-acetyl-D-mannosamine oxidoreductase, EC 1.1.1.336
   Water + 2 Nicotinamide adenine dinucleotide + UDP-N-acetyl-D-mannosamine => 3 proton + 2 Nicotinamide adenine dinucleotide - reduced + UDP-N-acetyl-D-mannosaminouronate  (cytosol)
   Genes: HMPREF1067_RS18680 or WP_005791918.1

20. UDP-N-Acetylglucosamine 4-Epimerase, EC 5.1.3.7
   UDP-N-acetyl-alpha-D-glucosamine(2-) <=> UDP-N-acetyl-D-galactosamine(2-)  (cytosol)
   Genes: HMPREF1067_RS08190 or HMPREF1067_RS04405 or HMPREF1067_RS07320 or HMPREF1067_RS09540 or HMPREF1067_RS14705 or HMPREF1067_RS04300 or HMPREF1067_RS00795 or WP_005791076.1 or WP_005786856.1 or WP_005788767.1 or WP_005788150.1 or HMPREF1067_RS02875

21. UDP-N-acetylglucosamine acyltransferase, EC 2.3.1.129
   (R)-3-Hydroxytetradecanoyl-[acyl-carrier protein] + UDP-N-acetyl-alpha-D-glucosamine(2-) <=> acyl carrier protein + UDP-3-O-(3-hydroxytetradecanoyl)-N-acetylglucosamine  (cytosol)
   Genes: WP_005783787.1 or HMPREF1067_RS17685 or HMPREF1067_RS14285 or WP_005785118.1

22. UDP-N-acetylglucosamine 1-carboxyvinyltransferase (EC 2.5.1.7)
   Phosphoenolpyruvate + UDP-N-acetyl-alpha-D-glucosamine(2-) <=> hydrogenphosphate + UDP-N-acetyl-3-O-(1-carboxyvinyl)-D-glucosamine  (cytosol)
   Genes: WP_005790583.1 or HMPREF1067_RS09380

23. UDPgalactopyranose mutase, EC 5.4.99.9
   UDP-D-galactose(2-) => UDP-D-galacto-1,4-furanose  (cytosol)
   Genes: HMPREF1067_RS02410 or WP_005786166.1

Genes: WP_005786613.1, HMPREF1067_RS14520, HMPREF1067_RS03570, HMPREF1067_RS14280, HMPREF1067_RS08135, WP_005791099.1, WP_005786611.1, HMPREF1067_RS03565, HMPREF1067_RS08015, WP_005788533.1, HMPREF1067_RS14095, HMPREF1067_RS13180, WP_005788940.1, HMPREF1067_RS07810, WP_005789277.1, WP_005785386.1, WP_005789255.1, HMPREF1067_RS07780, WP_005784148.1, HMPREF1067_RS16100, HMPREF1067_RS15045, HMPREF1067_RS08530, HMPREF1067_RS06015, HMPREF1067_RS00465, HMPREF1067_RS0121295, WP_005787412.1, HMPREF1067_RS12170, HMPREF1067_RS12185, HMPREF1067_RS16105, HMPREF1067_RS16865, HMPREF1067_RS12135, HMPREF1067_RS07790, HMPREF1067_RS09535, HMPREF1067_RS20120, WP_005791587.1, HMPREF1067_RS20635, HMPREF1067_RS08130, HMPREF1067_RS07805, WP_005788150.1, HMPREF1067_RS02875, WP_005791076.1, HMPREF1067_RS14705, HMPREF1067_RS09540, HMPREF1067_RS04300, HMPREF1067_RS00795, WP_005786856.1, WP_005788767.1, HMPREF1067_RS08190, HMPREF1067_RS04405, HMPREF1067_RS07320, HMPREF1067_RS00230, WP_005775719.1, HMPREF1067_RS13175, WP_005788942.1, 997879.3.3713.peg, HMPREF1067_RS13840, HMPREF1067_RS18680, WP_005791918.1, HMPREF1067_RS07135, WP_005791919.1, WP_005791048.1, HMPREF1067_RS07360, HMPREF1067_RS08170, HMPREF1067_RS07335, WP_005786937.1, WP_005786857.1, WP_005786849.1, HMPREF1067_RS18685, WP_005783787.1, HMPREF1067_RS17685, HMPREF1067_RS14285, WP_005785118.1, WP_005790583.1, HMPREF1067_RS09380, 997879.3.3741_5_4.peg, HMPREF1067_RS02410, WP_005786166.1

Subsystem: Aminosugar metabolism